Heparan sulfate degradation in an organism or community that the file does not name
Subsystem of Skeletal Muscle ['T3(81374)'] (ACabbia/tissueModels-distance), a genome-scale metabolic model of an organism or community that the file does not name. It holds 3 reactions and 1 gene.
The model file names no subsystems; reactions are grouped by the subsystem or pathway that their identifiers have in BiGG, VMH, KEGG or MetaCyc, so a group may be only a fragment of its pathway.

reaction | equation | compartment | EC | gene rule | PMID
S6TASE1ly: N-acetylglucosamine-6-sulfatase, lysosomal | H2O + heparan sulfate, free chain <-> H+ + heparan sulfate, degradation product 1 + sulfate | lysosome | - | HGNC:4422 | -
S6TASE2ly: N-acetylglucosamine-6-sulfatase, lysosomal | H2O + heparan sulfate, degradation product 5 <-> H+ + heparan sulfate, degradation product 6 + sulfate | lysosome | - | HGNC:4422 | -
S6TASE3ly: N-acetylglucosamine-6-sulfatase, lysosomal | H2O + heparan sulfate, degradation product 11 <-> H+ + heparan sulfate, degradation product 12 + sulfate | lysosome | - | HGNC:4422 | -